One subsystem of lane121s003972_bin.2.s (franciscozorrilla/soil_auxo), a genome-scale metabolic model of an organism or community that the file does not name: 323 reactions and 264 genes (part 3 of 3).
The model file names no subsystems; reactions are grouped by the subsystem or pathway that their identifiers have in BiGG, VMH, KEGG or MetaCyc, so a group may be only a fragment of its pathway.

- ATP [cytosol] + H2O [cytosol] + Phosphatidylethanolamine (ditetradec-7-enoyl, n-C14:1) [cytosol] → ADP [cytosol] + H+ [cytosol] + Phosphatidylethanolamine (ditetradec-7-enoyl, n-C14:1) [periplasm] + Phosphate [cytosol]. Phosphatidylethanolamine transport via ABC system (n-C14:1, periplasm), encoded by NODE_1095_length_1297_cov_2_429508_1 or NODE_1288_length_1033_cov_4_514644_1.
- ATP [cytosol] + H2O [cytosol] + Phosphatidylethanolamine (dihexadecanoyl, n-C16:0) [cytosol] → ADP [cytosol] + H+ [cytosol] + Phosphatidylethanolamine (dihexadecanoyl, n-C16:0) [periplasm] + Phosphate [cytosol]. Phosphatidylethanolamine transport via ABC system (n-C16:0, periplasm), encoded by NODE_1095_length_1297_cov_2_429508_1 or NODE_1288_length_1033_cov_4_514644_1.
- ATP [cytosol] + H2O [cytosol] + Phosphatidylethanolamine (dihexadec-9enoyl, n-C16:1) [cytosol] → ADP [cytosol] + H+ [cytosol] + Phosphatidylethanolamine (dihexadec-9enoyl, n-C16:1) [periplasm] + Phosphate [cytosol]. Phosphatidylethanolamine transport via ABC system (n-C16:1, periplasm), encoded by NODE_1095_length_1297_cov_2_429508_1 or NODE_1288_length_1033_cov_4_514644_1.
- ATP [cytosol] + H2O [cytosol] + Phosphatidylethanolamine (dioctadecanoyl, n-C18:0) [cytosol] → ADP [cytosol] + H+ [cytosol] + Phosphatidylethanolamine (dioctadecanoyl, n-C18:0) [periplasm] + Phosphate [cytosol]. Phosphatidylethanolamine transport via ABC system (n-C18:0, periplasm), encoded by NODE_1095_length_1297_cov_2_429508_1 or NODE_1288_length_1033_cov_4_514644_1.
- ATP [cytosol] + H2O [cytosol] + Phosphatidylethanolamine (dioctadec-11-enoyl, n-C18:1) [cytosol] → ADP [cytosol] + H+ [cytosol] + Phosphatidylethanolamine (dioctadec-11-enoyl, n-C18:1) [periplasm] + Phosphate [cytosol]. Phosphatidylethanolamine transport via ABC system (n-C18:1, periplasm), encoded by NODE_1095_length_1297_cov_2_429508_1 or NODE_1288_length_1033_cov_4_514644_1.
- ATP [cytosol] + H2O [cytosol] + Phosphatidylglycerol (didodecanoyl, n-C12:0) [cytosol] → ADP [cytosol] + H+ [cytosol] + Phosphatidylglycerol (didodecanoyl, n-C12:0) [periplasm] + Phosphate [cytosol]. Phosphatidylglycerol transport via ABC system (n-C12:0, periplasm), encoded by NODE_1095_length_1297_cov_2_429508_1 or NODE_1288_length_1033_cov_4_514644_1.
- ATP [cytosol] + H2O [cytosol] + Phosphatidylglycerol (ditetradecanoyl, n-C14:0) [cytosol] → ADP [cytosol] + H+ [cytosol] + Phosphatidylglycerol (ditetradecanoyl, n-C14:0) [periplasm] + Phosphate [cytosol]. Phosphatidylglycerol transport via ABC system (n-C14:0, periplasm), encoded by NODE_1095_length_1297_cov_2_429508_1 or NODE_1288_length_1033_cov_4_514644_1.
- ATP [cytosol] + H2O [cytosol] + Phosphatidylglycerol (ditetradec-7-enoyl, n-C14:1) [cytosol] → ADP [cytosol] + H+ [cytosol] + Phosphatidylglycerol (ditetradec-7-enoyl, n-C14:1) [periplasm] + Phosphate [cytosol]. Phosphatidylglycerol transport via ABC system (n-C14:1, periplasm), encoded by NODE_1095_length_1297_cov_2_429508_1 or NODE_1288_length_1033_cov_4_514644_1.
- ATP [cytosol] + H2O [cytosol] + Phosphatidylglycerol (dihexadecanoyl, n-C16:0) [cytosol] → ADP [cytosol] + H+ [cytosol] + Phosphatidylglycerol (dihexadecanoyl, n-C16:0) [periplasm] + Phosphate [cytosol]. Phosphatidylglycerol transport via ABC system (n-C16:0, periplasm), encoded by NODE_1095_length_1297_cov_2_429508_1 or NODE_1288_length_1033_cov_4_514644_1.
- ATP [cytosol] + H2O [cytosol] + Phosphatidylglycerol (dihexadec-9-enoyl, n-C16:1) [cytosol] → ADP [cytosol] + H+ [cytosol] + Phosphatidylglycerol (dihexadec-9-enoyl, n-C16:1) [periplasm] + Phosphate [cytosol]. Phosphatidylglycerol transport via ABC system (n-C16:1, periplasm), encoded by NODE_1095_length_1297_cov_2_429508_1 or NODE_1288_length_1033_cov_4_514644_1.
- ATP [cytosol] + H2O [cytosol] + Phosphatidylglycerol (dioctadecanoyl, n-C18:0) [cytosol] → ADP [cytosol] + H+ [cytosol] + Phosphatidylglycerol (dioctadecanoyl, n-C18:0) [periplasm] + Phosphate [cytosol]. Phosphatidylglycerol transport via ABC system (n-C18:0, periplasm), encoded by NODE_1095_length_1297_cov_2_429508_1 or NODE_1288_length_1033_cov_4_514644_1.
- ATP [cytosol] + H2O [cytosol] + Phosphatidylglycerol (dioctadec-11-enoyl, n-C18:1) [cytosol] → ADP [cytosol] + H+ [cytosol] + Phosphatidylglycerol (dioctadec-11-enoyl, n-C18:1) [periplasm] + Phosphate [cytosol]. Phosphatidylglycerol transport via ABC system (n-C18:1, periplasm), encoded by NODE_1095_length_1297_cov_2_429508_1 or NODE_1288_length_1033_cov_4_514644_1.
- ATP [cytosol] + H2O [cytosol] + Phosphatidylglycerophosphate (didodecanoyl, n-C12:0) [cytosol] → ADP [cytosol] + H+ [cytosol] + Phosphatidylglycerophosphate (didodecanoyl, n-C12:0) [periplasm] + Phosphate [cytosol]. Phosphatidylglycerophosphate transport via ABC system (n-C12:0, periplasm), encoded by NODE_1095_length_1297_cov_2_429508_1 or NODE_1288_length_1033_cov_4_514644_1.
- ATP [cytosol] + H2O [cytosol] + Phosphatidylglycerophosphate (ditetradecanoyl, n-C14:0) [cytosol] → ADP [cytosol] + H+ [cytosol] + Phosphatidylglycerophosphate (ditetradecanoyl, n-C14:0) [periplasm] + Phosphate [cytosol]. Phosphatidylglycerophosphate transport via ABC system (n-C14:0, periplasm), encoded by NODE_1095_length_1297_cov_2_429508_1 or NODE_1288_length_1033_cov_4_514644_1.
- ATP [cytosol] + H2O [cytosol] + Phosphatidylglycerophosphate (ditetradec-7-enoyl, n-C14:1) [cytosol] → ADP [cytosol] + H+ [cytosol] + Phosphatidylglycerophosphate (ditetradec-7-enoyl, n-C14:1) [periplasm] + Phosphate [cytosol]. Phosphatidylglycerophosphate transport via ABC system (n-C14:1, periplasm), encoded by NODE_1095_length_1297_cov_2_429508_1 or NODE_1288_length_1033_cov_4_514644_1.
- ATP [cytosol] + H2O [cytosol] + Phosphatidylglycerophosphate (dihexadecanoyl, n-C16:0) [cytosol] → ADP [cytosol] + H+ [cytosol] + Phosphatidylglycerophosphate (dihexadecanoyl, n-C16:0) [periplasm] + Phosphate [cytosol]. Phosphatidylglycerophosphate transport via ABC system (n-C16:0, periplasm), encoded by NODE_1095_length_1297_cov_2_429508_1 or NODE_1288_length_1033_cov_4_514644_1.
- ATP [cytosol] + H2O [cytosol] + Phosphatidylglycerophosphate (dihexadec-9-enoyl, n-C16:1) [cytosol] → ADP [cytosol] + H+ [cytosol] + Phosphatidylglycerophosphate (dihexadec-9-enoyl, n-C16:1) [periplasm] + Phosphate [cytosol]. Phosphatidylglycerophosphate transport via ABC system (n-C16:1, periplasm), encoded by NODE_1095_length_1297_cov_2_429508_1 or NODE_1288_length_1033_cov_4_514644_1.
- ATP [cytosol] + H2O [cytosol] + Phosphatidylglycerophosphate (dioctadecanoyl, n-C18:0) [cytosol] → ADP [cytosol] + H+ [cytosol] + Phosphatidylglycerophosphate (dioctadecanoyl, n-C18:0) [periplasm] + Phosphate [cytosol]. Phosphatidylglycerophosphate transport via ABC system (n-C18:0, periplasm), encoded by NODE_1095_length_1297_cov_2_429508_1 or NODE_1288_length_1033_cov_4_514644_1.
- ATP [cytosol] + H2O [cytosol] + Phosphatidylglycerophosphate (dioctadec-11-enoyl, n-C18:1) [cytosol] → ADP [cytosol] + H+ [cytosol] + Phosphatidylglycerophosphate (dioctadec-11-enoyl, n-C18:1) [periplasm] + Phosphate [cytosol]. Phosphatidylglycerophosphate transport via ABC system (n-C18:1, periplasm), encoded by NODE_1095_length_1297_cov_2_429508_1 or NODE_1288_length_1033_cov_4_514644_1.
- ATP [cytosol] + H2O [cytosol] + Protoheme [cytosol] → ADP [cytosol] + H+ [cytosol] + Protoheme [periplasm] + Phosphate [cytosol]. Protoheme transport via ABC system (periplasm) (EC 3.6.3.41), encoded by NODE_1173_length_1199_cov_2_564171_1 and NODE_1173_length_1199_cov_2_564171_2 and NODE_1173_length_1199_cov_2_564171_3 and NODE_807_length_1747_cov_2_171856_2.
- H+ [periplasm] + L-Phenylalanine [periplasm] → H+ [cytosol] + L-Phenylalanine [cytosol]. L-phenylalanine reversible transport via proton symport (periplasm), encoded by NODE_274_length_3549_cov_4_102247_3 or NODE_281_length_3472_cov_3_089543_1 or NODE_360_length_3026_cov_2_476094_1.
- Sodium [periplasm] + (R)-Pantothenate [periplasm] → Sodium [cytosol] + (R)-Pantothenate [cytosol]. Pantothenate sodium symporter (periplasm), encoded by NODE_514_length_2464_cov_2_208211_1.
- Propanal [cytosol] ⇌ Propanal [periplasm]. Propanal transport via channel (periplasm), no gene assigned.
- Sodium [periplasm] + Propionate (n-C3:0) [periplasm] → Sodium [cytosol] + Propionate (n-C3:0) [cytosol]. Na+/Propionate symporter (periplasm), encoded by NODE_61_length_6416_cov_2_631803_5.
- H+ [periplasm] + Phenylpropanoate [periplasm] → H+ [cytosol] + Phenylpropanoate [cytosol]. 3-phenylpropionate transport via proton symport, reversible (periplasm), encoded by NODE_25_length_7926_cov_2_852083_9 or NODE_703_length_1991_cov_3_122780_3.
- ATP [cytosol] + H2O [cytosol] + L-Prolinylglycine [periplasm] → ADP [cytosol] + H+ [cytosol] + Phosphate [cytosol] + L-Prolinylglycine [cytosol]. L-Prolinylglycine (Pro-Gly) transport via ABC system (periplasm), encoded by (NODE_1082_length_1308_cov_2_591389_1 and NODE_377_length_2963_cov_2_179834_1 and NODE_425_length_2761_cov_2_381893_3 and NODE_680_length_2039_cov_3_154434_2 and NODE_682_length_2037_cov_2_369898_3) or (NODE_377_length_2963_cov_2_179834_1 and NODE_377_length_2963_cov_2_179834_2 and NODE_377_length_2963_cov_2_179834_3 and NODE_425_length_2761_cov_2_381893_2 and NODE_861_length_1661_cov_2_894571_1).
- ATP [cytosol] + H2O [cytosol] + L-Proline [periplasm] → ADP [cytosol] + H+ [cytosol] + Phosphate [cytosol] + L-Proline [cytosol]. L-proline transport via ABC system (periplasm), encoded by NODE_499_length_2528_cov_2_053856_1 or (NODE_576_length_2262_cov_2_561098_1 and NODE_687_length_2022_cov_1_835476_4) or (NODE_576_length_2262_cov_2_561098_1 and NODE_687_length_2022_cov_1_835476_3 and NODE_687_length_2022_cov_1_835476_4).
- H+ [periplasm] + L-Proline [periplasm] → H+ [cytosol] + L-Proline [cytosol]. L-proline reversible transport via proton symport (periplasm), encoded by NODE_757_length_1855_cov_2_539370_2.
- Sodium [periplasm] + L-Proline [periplasm] → Sodium [cytosol] + L-Proline [cytosol]. Na+/Proline-L symporter (periplasm), encoded by NODE_61_length_6416_cov_2_631803_5.
- H+ [periplasm] + Psicoselysine [periplasm] → H+ [cytosol] + Psicoselysine [cytosol]. Psicoselysine transport via proton symport (periplasm), encoded by NODE_23_length_7969_cov_2_330968_1.
- ATP [cytosol] + H2O [cytosol] + Putrescine [periplasm] → ADP [cytosol] + H+ [cytosol] + Phosphate [cytosol] + Putrescine [cytosol]. Putrescine transport via ABC system (periplasm) (EC 3.6.3.31), encoded by NODE_1074_length_1321_cov_2_891479_1 or NODE_315_length_3211_cov_2_574027_2 or (NODE_101_length_5381_cov_2_331637_4 and NODE_101_length_5381_cov_2_331637_5) or (NODE_101_length_5381_cov_2_331637_1 and NODE_101_length_5381_cov_2_331637_4 and NODE_101_length_5381_cov_2_331637_5) or (NODE_101_length_5381_cov_2_331637_1 and NODE_101_length_5381_cov_2_331637_2 and NODE_101_length_5381_cov_2_331637_5 and NODE_315_length_3211_cov_2_574027_2) or (NODE_13_length_9968_cov_2_253261_1 and NODE_13_length_9968_cov_2_253261_2 and NODE_13_length_9968_cov_2_253261_3 and NODE_838_length_1699_cov_3_091245_1) or (NODE_43_length_6979_cov_2_723414_5 and NODE_43_length_6979_cov_2_723414_6 and NODE_43_length_6979_cov_2_723414_7 and NODE_43_length_6979_cov_2_723414_8).
- Ornithine [cytosol] + Putrescine [periplasm] ⇌ Ornithine [periplasm] + Putrescine [cytosol]. Putrescine/ornithine antiporter (periplasm), encoded by NODE_48_length_6830_cov_3_225233_7.
- L-Arginine [periplasm] + Ornithine [cytosol] ⇌ L-Arginine [cytosol] + Ornithine [periplasm]. Arginine/ornithine antiporter (periplasm), encoded by NODE_1048_length_1352_cov_2_902745_1 or NODE_732_length_1928_cov_2_674770_1.
- Agmatine [cytosol] + L-Arginine [periplasm] ⇌ Agmatine [periplasm] + L-Arginine [cytosol]. Arginine/agmatine antiport (periplasm), encoded by NODE_21_length_7999_cov_2_508836_6 or NODE_752_length_1866_cov_3_101733_1.
- L-Arginine [cytosol] + H+ [periplasm] → L-Arginine [periplasm] + H+ [cytosol]. L-arginine transport out via proton antiport (cytoplasm to periplasm), encoded by NODE_966_length_1474_cov_3_908375_2.
- L-Arginine [periplasm] + ATP [cytosol] + H2O [cytosol] → ADP [cytosol] + L-Arginine [cytosol] + H+ [cytosol] + Phosphate [cytosol]. L-arginine transport via ABC system (periplasm) (EC 3.6.3.21), encoded by NODE_1061_length_1337_cov_2_929365_1 or NODE_779_length_1811_cov_1_955017_2 or (NODE_340_length_3095_cov_2_367793_3 and NODE_340_length_3095_cov_2_367793_4) or (NODE_13_length_9968_cov_2_253261_10 and NODE_13_length_9968_cov_2_253261_7 and NODE_13_length_9968_cov_2_253261_8 and NODE_13_length_9968_cov_2_253261_9) or (NODE_340_length_3095_cov_2_367793_2 and NODE_340_length_3095_cov_2_367793_3 and NODE_340_length_3095_cov_2_367793_4 and NODE_700_length_1998_cov_2_554919_1) or (NODE_13_length_9968_cov_2_253261_10 and NODE_13_length_9968_cov_2_253261_6 and NODE_13_length_9968_cov_2_253261_7 and NODE_13_length_9968_cov_2_253261_8 and NODE_13_length_9968_cov_2_253261_9).
- ATP [cytosol] + H2O [cytosol] + Ornithine [periplasm] → ADP [cytosol] + H+ [cytosol] + Ornithine [cytosol] + Phosphate [cytosol]. Ornithine transport via ABC system (periplasm) (EC 3.6.3.21), encoded by NODE_1061_length_1337_cov_2_929365_1 or (NODE_340_length_3095_cov_2_367793_3 and NODE_340_length_3095_cov_2_367793_4) or (NODE_340_length_3095_cov_2_367793_2 and NODE_340_length_3095_cov_2_367793_3 and NODE_340_length_3095_cov_2_367793_4 and NODE_700_length_1998_cov_2_554919_1).
- H+ [periplasm] + Putrescine [periplasm] → H+ [cytosol] + Putrescine [cytosol]. Putrescine transport in via proton symport, encoded by NODE_451_length_2675_cov_2_667052_2 or NODE_48_length_6830_cov_3_225233_7.
- Pyridoxamine [periplasm] → Pyridoxamine [cytosol]. Pyridoxamine import, no gene assigned.
- Pyridoxine [periplasm] → Pyridoxine [cytosol]. Pyridoxine import, no gene assigned.
- Pyridoxal [periplasm] → Pyridoxal [cytosol]. Pyridoxal import, no gene assigned.
- H+ [periplasm] + Pyruvate [periplasm] → H+ [cytosol] + Pyruvate [cytosol]. Pyruvate reversible transport via proton symport (periplasm), no gene assigned.
- H+ [periplasm] + Quinate [periplasm] → H+ [cytosol] + Quinate [cytosol]. Quinateproton symport transport, no gene assigned.
- ATP [cytosol] + H2O [cytosol] + D-Ribose [periplasm] → ADP [cytosol] + H+ [cytosol] + Phosphate [cytosol] + D-Ribose [cytosol]. D-ribose transport via ABC system (periplasm) (EC 3.6.3.17), encoded by NODE_42_length_6983_cov_2_727483_5 or (NODE_145_length_4577_cov_2_438222_4 and NODE_145_length_4577_cov_2_438222_5) or (NODE_1180_length_1192_cov_2_577578_1 and NODE_145_length_4577_cov_2_438222_3 and NODE_145_length_4577_cov_2_438222_4) or (NODE_1180_length_1192_cov_2_577578_1 and NODE_145_length_4577_cov_2_438222_3 and NODE_145_length_4577_cov_2_438222_5) or (NODE_203_length_4026_cov_2_686756_3 and NODE_203_length_4026_cov_2_686756_4 and NODE_970_length_1472_cov_2_179211_2) or (NODE_1180_length_1192_cov_2_577578_1 and NODE_145_length_4577_cov_2_438222_3 and NODE_145_length_4577_cov_2_438222_4 and NODE_145_length_4577_cov_2_438222_5).
- H+ [periplasm] + L-Rhamnose [periplasm] → H+ [cytosol] + L-Rhamnose [cytosol]. L-rhamnose transport via proton symport (periplasm), encoded by NODE_630_length_2156_cov_2_145262_3.
- ATP [cytosol] + H2O [cytosol] + Salmochelin-S4 [cytosol] → ADP [cytosol] + H+ [cytosol] + Phosphate [cytosol] + Salmochelin-S4 [periplasm]. Salmochelin S4 transport via ABC system periplasm, no gene assigned.
- Phosphoenolpyruvate [cytosol] + D-Sorbitol [periplasm] → Pyruvate [cytosol] + D-Sorbitol 6-phosphate [cytosol]. D-sorbitol transport via PEP:Pyr PTS (periplasm), encoded by (NODE_236_length_3762_cov_2_429579_4 and NODE_260_length_3568_cov_2_973074_5 and NODE_828_length_1720_cov_2_634814_2) or (NODE_236_length_3762_cov_2_429579_4 and NODE_260_length_3568_cov_2_973074_5 and NODE_828_length_1720_cov_2_634814_1 and NODE_828_length_1720_cov_2_634814_2).
- H+ [periplasm] + L-Serine [periplasm] → H+ [cytosol] + L-Serine [cytosol]. L-serine reversible transport via proton symport (periplasm), encoded by NODE_14_length_9503_cov_2_576915_2 or NODE_14_length_9503_cov_2_576915_7 or NODE_504_length_2502_cov_2_595052_2.
- Sodium [periplasm] + L-Serine [periplasm] → Sodium [cytosol] + L-Serine [cytosol]. L-serine via sodium symport (periplasm), encoded by NODE_423_length_2769_cov_2_081352_3.
- H+ [periplasm] + Shikimate [periplasm] → H+ [cytosol] + Shikimate [cytosol]. Shikimate transport in via proton symport (periplasm), encoded by NODE_288_length_3378_cov_3_147834_1 or NODE_871_length_1643_cov_2_895275_1.
- ATP [cytosol] + H2O [cytosol] + Sulfite [periplasm] → ADP [cytosol] + H+ [cytosol] + Phosphate [cytosol] + Sulfite [cytosol]. Sulfite transport via ABC system (periplasm), encoded by NODE_499_length_2528_cov_2_053856_1.
- Phosphoenolpyruvate [cytosol] + Sucrose [periplasm] → Pyruvate [cytosol] + Sucrose 6-phosphate [cytosol]. Sucrose transport via PEP:Pyr  (periplasm), encoded by (NODE_236_length_3762_cov_2_429579_4 and NODE_260_length_3568_cov_2_973074_4 and NODE_260_length_3568_cov_2_973074_5) or (NODE_1165_length_1212_cov_2_725110_2 and NODE_236_length_3762_cov_2_429579_4 and NODE_260_length_3568_cov_2_973074_4 and NODE_260_length_3568_cov_2_973074_5).
- ATP [cytosol] + H2O [cytosol] + Sulfoacetate [periplasm] → ADP [cytosol] + H+ [cytosol] + Phosphate [cytosol] + Sulfoacetate [cytosol]. Sulfoacetate transport via ABC system (periplasm), encoded by NODE_1127_length_1267_cov_2_813445_1 or NODE_1127_length_1267_cov_2_813445_2 or NODE_1133_length_1258_cov_1_640982_1 or NODE_513_length_2473_cov_2_261686_4 or (NODE_1127_length_1267_cov_2_813445_1 and NODE_1127_length_1267_cov_2_813445_2).
- Phosphoenolpyruvate [cytosol] + D-Tagatose [periplasm] → Pyruvate [cytosol] + D-Tagatose-1-phosphate [cytosol]. D Tagatose transport via PEPPyr PTS periplasm, no gene assigned.
- 3 H+ [periplasm] + D-tartrate [periplasm] → 3 H+ [cytosol] + D-tartrate [cytosol]. D-tartrate transport via proton symport (3 H) (periplasm), encoded by NODE_443_length_2696_cov_3_025964_1.
- ATP [cytosol] + H2O [cytosol] + Taurine [periplasm] → ADP [cytosol] + H+ [cytosol] + Phosphate [cytosol] + Taurine [cytosol]. Taurine transport via ABC system (periplasm) (EC 3.6.3.36), encoded by NODE_513_length_2473_cov_2_261686_4 or NODE_986_length_1446_cov_2_319211_2 or (NODE_128_length_4916_cov_3_128332_4 and NODE_986_length_1446_cov_2_319211_1 and NODE_986_length_1446_cov_2_319211_2).
- Thiocyanate [periplasm] ⇌ Thiocyanate [cytosol]. Thiocyanate transport via diffusion  periplasm to periplasm, spontaneous (no gene).
- H+ [periplasm] + Thymidine [periplasm] → H+ [cytosol] + Thymidine [cytosol]. Thymidine transport in via proton symport (periplasm), encoded by NODE_386_length_2901_cov_2_622875_2 or NODE_655_length_2096_cov_2_563150_1.
- ATP [cytosol] + H2O [cytosol] + Thiamin [periplasm] → ADP [cytosol] + H+ [cytosol] + Phosphate [cytosol] + Thiamin [cytosol]. Thiamine transport via ABC system (periplasm), encoded by NODE_315_length_3211_cov_2_574027_2 or (NODE_686_length_2028_cov_3_336238_1 and NODE_686_length_2028_cov_3_336238_2 and NODE_845_length_1685_cov_2_871269_2).
- H+ [periplasm] + Thymine [cytosol] → H+ [cytosol] + Thymine [periplasm]. Thymine transport out via proton antiport (periplasm), no gene assigned.
- Phosphoenolpyruvate [cytosol] + Trehalose [periplasm] → Pyruvate [cytosol] + Alpha,alpha'-Trehalose 6-phosphate [cytosol]. Trehalose transport via PEP:Pyr PTS (periplasm) (EC 2.7.1.69), encoded by NODE_1162_length_1214_cov_2_099384_1 or (NODE_236_length_3762_cov_2_429579_4 and NODE_260_length_3568_cov_2_973074_4) or (NODE_236_length_3762_cov_2_429579_4 and NODE_260_length_3568_cov_2_973074_4 and NODE_260_length_3568_cov_2_973074_5) or (NODE_1088_length_1303_cov_2_499184_1 and NODE_236_length_3762_cov_2_429579_4 and NODE_260_length_3568_cov_2_973074_4 and NODE_260_length_3568_cov_2_973074_5).
- H+ [periplasm] + L-Tryptophan [periplasm] → H+ [cytosol] + L-Tryptophan [cytosol]. L-tryptophan reversible transport via proton symport (periplasm), encoded by NODE_134_length_4750_cov_2_333405_1 or NODE_274_length_3549_cov_4_102247_3 or NODE_360_length_3026_cov_2_476094_1 or NODE_454_length_2662_cov_2_230948_1.
- H+ [periplasm] + L-Tyrosine [periplasm] → H+ [cytosol] + L-Tyrosine [cytosol]. L-tyrosine reversible transport via proton symport (periplasm), encoded by NODE_274_length_3549_cov_4_102247_3 or NODE_281_length_3472_cov_3_089543_1 or NODE_360_length_3026_cov_2_476094_1 or NODE_5_length_12195_cov_2_697557_1.
- 4-Hydroxybenzoate [periplasm] + H+ [periplasm] → 4-Hydroxybenzoate [cytosol] + H+ [cytosol]. UHBZ1t LPAREN pp RPAREN, no gene assigned.
- H+ [periplasm] + Uracil [periplasm] → H+ [cytosol] + Uracil [cytosol]. Uracil transport in via proton symport (periplasm), no gene assigned.
- Urea [periplasm] ⇌ Urea [cytosol]. Urea transport via facilitate diffusion (periplasm), encoded by NODE_72_length_5967_cov_2_455518_2.
- H+ [periplasm] + Uridine [periplasm] → H+ [cytosol] + Uridine [cytosol]. Uridine transport in via proton symport (periplasm), encoded by NODE_655_length_2096_cov_2_563150_1.
- ATP [cytosol] + H2O [cytosol] + L-Valine [periplasm] → ADP [cytosol] + H+ [cytosol] + Phosphate [cytosol] + L-Valine [cytosol]. L-valine transport via ABC system (periplasm), encoded by NODE_611_length_2188_cov_2_789199_4 or (NODE_108_length_5334_cov_2_478410_1 and NODE_108_length_5334_cov_2_478410_2 and NODE_108_length_5334_cov_2_478410_6 and NODE_611_length_2188_cov_2_789199_4) or (NODE_108_length_5334_cov_2_478410_1 and NODE_108_length_5334_cov_2_478410_2 and NODE_108_length_5334_cov_2_478410_3 and NODE_108_length_5334_cov_2_478410_6 and NODE_611_length_2188_cov_2_789199_4).
- H+ [periplasm] + L-Valine [periplasm] → H+ [cytosol] + L-Valine [cytosol]. L-valine reversible transport via proton symport (periplasm), encoded by NODE_267_length_3558_cov_2_792588_2 or (NODE_925_length_1553_cov_3_476287_2 and NODE_925_length_1553_cov_3_476287_3).
- H+ [periplasm] + Xanthine [periplasm] → H+ [cytosol] + Xanthine [cytosol]. Xanthine transport in via proton symport (periplasm), encoded by NODE_537_length_2376_cov_1_870378_2.
- H+ [periplasm] + Xanthosine [periplasm] → H+ [cytosol] + Xanthosine [cytosol]. Xanthosine transport via proton symport (periplasm), no gene assigned.
- ATP [cytosol] + H2O [cytosol] + D-Xylose [periplasm] → ADP [cytosol] + H+ [cytosol] + Phosphate [cytosol] + D-Xylose [cytosol]. D-xylose transport via ABC system (periplasm), encoded by NODE_64_length_6333_cov_2_446292_5 or (NODE_64_length_6333_cov_2_446292_3 and NODE_64_length_6333_cov_2_446292_5 and NODE_64_length_6333_cov_2_446292_6).
- H+ [periplasm] + D-Xylose [periplasm] → H+ [cytosol] + D-Xylose [cytosol]. D-xylose transport in via proton symport (periplasm), encoded by NODE_222_length_3827_cov_2_623467_4 or NODE_287_length_3387_cov_2_207251_3.
- H+ [periplasm] + Potassium [periplasm] + Zinc [cytosol] → H+ [cytosol] + Potassium [cytosol] + Zinc [periplasm]. Zinc transport out via antiport (periplasm), encoded by (NODE_1238_length_1111_cov_2_421663_1 and NODE_157_length_4502_cov_3_357966_1) or (NODE_263_length_3565_cov_2_559346_1 and NODE_479_length_2574_cov_2_644373_1).
- L-Arabinose [periplasm] + ATP [cytosol] + H2O [cytosol] → ADP [cytosol] + L-Arabinose [cytosol] + H+ [cytosol] + Phosphate [cytosol]. L-arabinose transport via ABC system (periplasm) (EC 3.6.3.17), encoded by NODE_156_length_4506_cov_2_986679_1 or (NODE_156_length_4506_cov_2_986679_1 and NODE_663_length_2083_cov_3_075274_1 and NODE_663_length_2083_cov_3_075274_2).
- L-Arabinose [cytosol] + H+ [periplasm] → L-Arabinose [periplasm] + H+ [cytosol]. L-arabinose transport via proton antiport (periplasm), encoded by NODE_126_length_4993_cov_2_876526_2 or NODE_135_length_4749_cov_3_235659_3.
- 1,5-Diaminopentane [cytosol] + H+ [periplasm] + L-Lysine [periplasm] → 1,5-Diaminopentane [periplasm] + H+ [cytosol] + L-Lysine [cytosol]. Lysine/Cadaverine antiporter (periplasm), encoded by NODE_11_length_10536_cov_2_838321_9.
- H+ [periplasm] + L-Lysine [cytosol] → H+ [cytosol] + L-Lysine [periplasm]. L-lysine transport out via proton antiport (cytoplasm to periplasm), encoded by NODE_95_length_5490_cov_2_414003_4 or NODE_966_length_1474_cov_3_908375_2.
- ATP [cytosol] + H2O [cytosol] + L-Lysine [periplasm] → ADP [cytosol] + H+ [cytosol] + L-Lysine [cytosol] + Phosphate [cytosol]. L-lysine transport via ABC system (periplasm) (EC 3.6.3.21), encoded by NODE_1061_length_1337_cov_2_929365_1 or (NODE_340_length_3095_cov_2_367793_3 and NODE_340_length_3095_cov_2_367793_4) or (NODE_340_length_3095_cov_2_367793_2 and NODE_340_length_3095_cov_2_367793_3 and NODE_340_length_3095_cov_2_367793_4 and NODE_700_length_1998_cov_2_554919_1).
- H+ [periplasm] + L-Lysine [periplasm] → H+ [cytosol] + L-Lysine [cytosol]. L-lysine transport in via proton symport (periplasm), encoded by NODE_403_length_2836_cov_2_470098_1.
- ATP [cytosol] + D-Carnitine [periplasm] + H2O [cytosol] → ADP [cytosol] + D-Carnitine [cytosol] + H+ [cytosol] + Phosphate [cytosol]. D-carnitine transport via ABC system (periplasm), encoded by NODE_499_length_2528_cov_2_053856_1 or (NODE_576_length_2262_cov_2_561098_1 and NODE_687_length_2022_cov_1_835476_4) or (NODE_576_length_2262_cov_2_561098_1 and NODE_687_length_2022_cov_1_835476_3 and NODE_687_length_2022_cov_1_835476_4).
- D-Carnitine [cytosol] + L-Carnitine [periplasm] → D-Carnitine [periplasm] + L-Carnitine [cytosol]. L-carnitine/D-carnitine antiporter (periplasm), encoded by NODE_123_length_5047_cov_3_284105_4.
- D-Carnitine [periplasm] + H+ [periplasm] → D-Carnitine [cytosol] + H+ [cytosol]. D-carnitine outward transport (H+ antiport), encoded by NODE_757_length_1855_cov_2_539370_2.
- D Arabinose [periplasm] + ATP [cytosol] + H2O [cytosol] → ADP [cytosol] + D Arabinose [cytosol] + H+ [cytosol] + Phosphate [cytosol]. D-arabinose transport via ABC system (periplasm), encoded by NODE_156_length_4506_cov_2_986679_1 and NODE_663_length_2083_cov_3_075274_1 and NODE_663_length_2083_cov_3_075274_2.
- D Arabinose [cytosol] + H+ [periplasm] → D Arabinose [periplasm] + H+ [cytosol]. D-arabinose transport via proton antiport (periplasm), encoded by NODE_126_length_4993_cov_2_876526_2 or NODE_135_length_4749_cov_3_235659_3.
- Formate [periplasm] + H+ [periplasm] → Formate [cytosol] + H+ [cytosol]. Formate transport via proton symport (uptake only, periplasm), encoded by NODE_355_length_3052_cov_3_374118_2.
- Formate [cytosol] → Formate [periplasm]. Formate transport via diffusion (cytoplasm to periplasm), encoded by NODE_355_length_3052_cov_3_374118_2.
- Formate [cytosol] + Oxalate [periplasm] ⇌ Formate [periplasm] + Oxalate [cytosol]. Oxalate:Formate antiporter (periplasm), encoded by NODE_346_length_3075_cov_3_470314_2.
- ATP [cytosol] + Glycine betaine [periplasm] + H2O [cytosol] → ADP [cytosol] + Glycine betaine [cytosol] + H+ [cytosol] + Phosphate [cytosol]. Glycine betaine transport via ABC system (periplasm), encoded by NODE_1142_length_1240_cov_2_134996_2 or (NODE_1142_length_1240_cov_2_134996_1 and NODE_1142_length_1240_cov_2_134996_2).
- Glycine betaine [cytosol] + H+ [periplasm] → Glycine betaine [periplasm] + H+ [cytosol]. Glycine betaine transport via proton antiport (periplasm), no gene assigned.
- ATP [cytosol] + Reduced glutathione [cytosol] + H2O [cytosol] → ADP [cytosol] + Reduced glutathione [periplasm] + H+ [cytosol] + Phosphate [cytosol]. Glutathione export via ABC system (cytoplasm to periplasm), encoded by NODE_850_length_1677_cov_2_240000_1 or (NODE_548_length_2355_cov_3_158472_1 and NODE_708_length_1979_cov_2_039958_3).
- ATP [cytosol] + Reduced glutathione [periplasm] + H2O [cytosol] → ADP [cytosol] + Reduced glutathione [cytosol] + H+ [cytosol] + Phosphate [cytosol]. Reduced glutathione via ABC system (periplasm), encoded by (NODE_1339_length_846_cov_2_254876_1 and NODE_470_length_2592_cov_3_122068_1 and NODE_883_length_1624_cov_2_466710_2) or (NODE_1339_length_846_cov_2_254876_1 and NODE_881_length_1625_cov_2_954780_1 and NODE_883_length_1624_cov_2_466710_1 and NODE_883_length_1624_cov_2_466710_2).
- H+ [periplasm] + Melibiose [periplasm] → H+ [cytosol] + Melibiose [cytosol]. Melibiose transport in via symport (periplasm), encoded by NODE_323_length_3176_cov_3_429171_2 or NODE_595_length_2220_cov_3_113859_2.
- H+ [periplasm] + Melibiose [cytosol] → H+ [cytosol] + Melibiose [periplasm]. Melibiose transport in via antiport (periplasm), encoded by NODE_126_length_4993_cov_2_876526_2 or NODE_135_length_4749_cov_3_235659_3.
- ATP [cytosol] + H2O [cytosol] + Spermidine [periplasm] → ADP [cytosol] + H+ [cytosol] + Phosphate [cytosol] + Spermidine [cytosol]. Spermidine transport via ABC system (periplasm) (EC 3.6.3.31), encoded by (NODE_101_length_5381_cov_2_331637_4 and NODE_101_length_5381_cov_2_331637_5) or (NODE_101_length_5381_cov_2_331637_1 and NODE_101_length_5381_cov_2_331637_4 and NODE_101_length_5381_cov_2_331637_5) or (NODE_101_length_5381_cov_2_331637_1 and NODE_101_length_5381_cov_2_331637_2 and NODE_101_length_5381_cov_2_331637_5 and NODE_315_length_3211_cov_2_574027_2) or (NODE_43_length_6979_cov_2_723414_5 and NODE_43_length_6979_cov_2_723414_6 and NODE_43_length_6979_cov_2_723414_7 and NODE_43_length_6979_cov_2_723414_8).
- H+ [periplasm] + Spermidine [cytosol] → H+ [cytosol] + Spermidine [periplasm]. Spermidine transport out via proton antiport (periplasm), encoded by NODE_422_length_2769_cov_2_421248_2 and NODE_422_length_2769_cov_2_421248_3.
- ATP [cytosol] + H2O [cytosol] + L-Threonine [periplasm] → ADP [cytosol] + H+ [cytosol] + Phosphate [cytosol] + L-Threonine [cytosol]. L-threonine transport via ABC system (periplasm), encoded by NODE_611_length_2188_cov_2_789199_4 or (NODE_108_length_5334_cov_2_478410_1 and NODE_108_length_5334_cov_2_478410_2 and NODE_108_length_5334_cov_2_478410_6 and NODE_611_length_2188_cov_2_789199_4) or (NODE_108_length_5334_cov_2_478410_1 and NODE_108_length_5334_cov_2_478410_2 and NODE_108_length_5334_cov_2_478410_3 and NODE_108_length_5334_cov_2_478410_6 and NODE_611_length_2188_cov_2_789199_4).
- H+ [periplasm] + L-Threonine [cytosol] → H+ [cytosol] + L-Threonine [periplasm]. L-threonine efflux transport via proton antiport (periplasm), encoded by NODE_1280_length_1047_cov_2_663918_1 or NODE_335_length_3106_cov_3_061406_1 or NODE_704_length_1990_cov_2_615787_3.
- H+ [periplasm] + L-Threonine [periplasm] → H+ [cytosol] + L-Threonine [cytosol]. L-threonine reversible transport via proton symport (periplasm), encoded by NODE_14_length_9503_cov_2_576915_2.
- Sodium [periplasm] + L-Threonine [periplasm] → Sodium [cytosol] + L-Threonine [cytosol]. L-threonine  via sodium symport (periplasm), encoded by NODE_423_length_2769_cov_2_081352_3.

Subsystem: Transport, Inner Membrane